L-valine degradation I in an organism or community that the file does not name
Subsystem of BL (cumbof/muODE), a genome-scale metabolic model of an organism or community that the file does not name. It holds 3 reactions and 1 gene.

1. L-Leucine:2-oxoglutarate aminotransferase, EC 2.6.1.42
   2-Oxoglutarate + L-Leucine <-> L-Glutamate + 4MOP  (cytosol)
   Genes: CP001095_1_1625

2. L-Valine:2-oxoglutarate aminotransferase, EC 2.6.1.42
   2-Oxoglutarate + L-Valine <-> L-Glutamate + 3-Methyl-2-oxobutanoate  (cytosol)
   Genes: CP001095_1_1625

3. L-Isoleucine:2-oxoglutarate aminotransferase, EC 2.6.1.42
   2-Oxoglutarate + L-Isoleucine <-> L-Glutamate + 3MOP  (cytosol)
   Genes: CP001095_1_1625